One subsystem of Salmonella typhimurium LT2 SEED model (ModelSEED/ProjectNotebooks), a genome-scale metabolic model of Salmonella enterica subsp. enterica serovar Typhimurium str. LT2: 7 reactions and 13 genes.

1. Phosphoenolpyruvate:D-erythrose-4-phosphate, EC 2.5.1.54
   H2O + Phosphoenolpyruvate + D-Erythrose4-phosphate -> Phosphate + H+ + DAHP  (cytosol)
   Genes: peg.1304 or (peg.2576 and peg.2578 and peg.2579) or peg.728

2. 2-Dehydro-3-deoxy-D-arabino-heptonate 7-phosphate phosphate-lyase, EC 4.2.3.4
   DAHP -> Phosphate + H+ + 5-Dehydroquinate  (cytosol)
   Genes: peg.3366

3. 3-Dehydroquinate hydro-lyase, EC 4.2.1.10
   5-Dehydroquinate -> H2O + 3-Dehydroshikimate  (cytosol)
   Genes: peg.1315

4. Shikimate:NADP+ 5-oxidoreductase, EC 1.1.1.25
   NADP + Shikimate <-> NADPH + H+ + 3-Dehydroshikimate  (cytosol)
   Genes: peg.1316 or peg.3282 or peg.3732

5. ATP:shikimate 3-phosphotransferase, EC 2.7.1.71
   ATP + Shikimate <-> ADP + 3-phosphoshikimate  (cytosol)
   Genes: peg.3367

6. Phosphoenolpyruvate:3-phosphoshikimate, EC 2.5.1.19
   Phosphoenolpyruvate + 3-phosphoshikimate <-> Phosphate + H+ + 5-O--1-Carboxyvinyl-3-phosphoshikimate  (cytosol)
   Genes: peg.943

7. 5-O-(1-Carboxyvinyl)-3-phosphoshikimate phosphate-lyase, EC 4.2.3.5
   5-O--1-Carboxyvinyl-3-phosphoshikimate -> Phosphate + H+ + Chorismate  (cytosol)
   Genes: peg.2307

Subsystem: Common Pathway For Synthesis of Aromatic Compounds (DAHP synthase to chorismate)